# ABC transporters - Allobosea sp. 685
KEGG pathway bose02010
Organism: Allobosea sp. 685 (Prokaryotes > Bacteria > Alphaproteobacteria > Allobosea)
Derived from the reference map by orthology, which does not show that the pathway is active here.
Only part of this genome's gene assignments is listed here.
Class: Environmental Information Processing > Membrane transport

The ATP-binding cassette (ABC) transporters form one of the largest known protein families, and are widespread in bacteria, archaea, and eukaryotes. They couple ATP hydrolysis to active transport of a wide variety of substrates such as ions, sugars, lipids, sterols, peptides, proteins, and drugs. The structure of a prokaryotic ABC transporter usually consists of three components; typically two integral membrane proteins each having six transmembrane segments, two peripheral proteins that bind and hydrolyze ATP, and a periplasmic (or lipoprotein) substrate-binding protein. Many of the genes for the three components form operons as in fact observed in many bacterial and archaeal genomes. On the other hand, in a typical eukaryotic ABC transporter, the membrane spanning protein and the ATP-binding protein are fused, forming a multi-domain protein with the membrane-spanning domain (MSD) and the nucleotide-binding domain (NBD).

Interactions and regulation (reference wiring, genes placed by orthology):
* Sulfate/Thiosulfate is linked to the complex of RMR04_14065 [cysA] + cysW + cysT (relation type not given).
* Orthophosphate is linked to the complex of pstB + pstA + pstC + pstS (relation type not given).
* Tungstate is linked to the complex of RMR04_31575 [tupC] + RMR04_31570 [tupB] + RMR04_31580 [tupA] (relation type not given).
* Nitrate/Nitrite/Cyanate is linked to the complex of RMR04_21065 [nrtC] + ntrB + RMR04_21085 [nrtA] (relation type not given).
* Orthophosphoric monoester is linked to the complex of phnC + phnE + phnD (relation type not given).
* Lipopolysaccharide is linked to the complex of RMR04_27220 [wzt]/RMR04_27285 [wzt] + RMR04_27215 [wzm]/RMR04_27290 [wzm] (relation type not given).
* Taurine is linked to the complex of RMR04_04025 [tauC] + RMR04_04020 [tauA] (relation type not given).
* Alkanesulfonate is linked to the complex of RMR04_02145 [ssuB] group (RMR04_02145 [ssuB], RMR04_04070 [ssuB], RMR04_09300 [ssuB], RMR04_09880 [ssuB], RMR04_14320 [ssuB], RMR04_25410 [ssuB], RMR04_26530 [ssuB], RMR04_28710 [ssuB]) + ssuC group (ssuC, RMR04_02150 [ssuC], RMR04_09305 [ssuC], RMR04_09875 [ssuC], RMR04_14315 [ssuC], RMR04_25415 [ssuC], RMR04_26535 [ssuC], RMR04_28715 [ssuC]) + RMR04_02140 [ssuA] group (RMR04_02140 [ssuA], RMR04_04085 [ssuA], RMR04_04090 [ssuA], RMR04_09320 [ssuA], RMR04_09885 [ssuA], RMR04_14305 [ssuA], RMR04_14325 [ssuA], RMR04_25420 [ssuA], RMR04_26540 [ssuA], RMR04_28720 [ssuA]) (relation type not given).
* L-Glutamate/L-Aspartate is linked to the complex of RMR04_00420 [gltL]/RMR04_12620 [gltL]/RMR04_12805 [gltL] + RMR04_00410 [gltJ] group (RMR04_00410 [gltJ], RMR04_12610 [gltJ], RMR04_12815 [gltJ], RMR04_16440 [gltJ]) + RMR04_00415 [gltK] group (RMR04_00415 [gltK], RMR04_12615 [gltK], RMR04_12810 [gltK], RMR04_16435 [gltK]) + RMR04_00405 [gltI] group (RMR04_00405 [gltI], RMR04_12635 [gltI], RMR04_12820 [gltI], RMR04_16445 [gltI]) (relation type not given).
* Octopine/Nopaline is linked to the complex of RMR04_27505 [occP] + RMR04_27515 [occQ] + RMR04_27510 [occM] + RMR04_27520 [occT] (relation type not given).
* Spermidine/Putrescine is linked to the complex of RMR04_16180 [potA]/RMR04_16880 [potA] + RMR04_16175 [potB]/RMR04_16885 [potB] + RMR04_16170 [potC]/RMR04_16890 [potC] + RMR04_16185 [potD]/RMR04_16895 [potD] (relation type not given).
* Fe3+ is linked to the complex of RMR04_04370 [afuC] group (RMR04_04370 [afuC], RMR04_08490 [afuC], RMR04_11675 [afuC], RMR04_19010 [afuC], RMR04_20820 [afuC], RMR04_25115 [afuC], RMR04_29855 [afuC]) + RMR04_04365 [afuB] group (RMR04_04365 [afuB], RMR04_08485 [afuB], RMR04_11930 [afuB], RMR04_19005 [afuB], RMR04_20825 [afuB], RMR04_24400 [afuB], RMR04_25120 [afuB], RMR04_29850 [afuB]) + RMR04_04360 [afuA] group (RMR04_04360 [afuA], RMR04_08480 [afuA], RMR04_11935 [afuA], RMR04_18995 [afuA], RMR04_20815 [afuA], RMR04_24395 [afuA], RMR04_25125 [afuA], RMR04_26175 [afuA], RMR04_29845 [afuA]) (relation type not given).
* Molybdate is linked to the complex of modC + modB + modA group (modA, RMR04_11340 [modA], RMR04_13420 [modA], RMR04_31585 [modA], RMR04_31590 [modA]) (relation type not given).
* L-Amino acid is linked to the complex of RMR04_00655 [aapP]/RMR04_15620 [aapP] + RMR04_00690 [aapM] group (RMR04_00690 [aapM], RMR04_04345 [aapM], RMR04_15625 [aapM], RMR04_29970 [aapM]) + RMR04_00685 [aapQ] group (RMR04_00685 [aapQ], RMR04_04340 [aapQ], RMR04_15630 [aapQ], RMR04_29975 [aapQ]) + RMR04_00680 [aapJ] group (RMR04_00680 [aapJ], RMR04_00740 [aapJ], RMR04_04335 [aapJ], RMR04_06745 [aapJ], RMR04_15635 [aapJ], RMR04_15640 [aapJ], RMR04_15645 [aapJ], RMR04_15650 [aapJ], RMR04_22900 [aapJ], RMR04_22950 [aapJ], RMR04_26110 [aapJ], RMR04_26740 [aapJ], RMR04_29985 [aapJ]) (relation type not given).
* L-Cystine is linked to the complex of RMR04_04145 [tcyM] + RMR04_04140 [tcyL] + RMR04_04135 [tcyK] (relation type not given).
* Lipoprotein is linked to the complex of RMR04_13735 [lolD] + RMR04_13730 [lolC_E_F] (relation type not given).
* Mannopine is linked to the complex of RMR04_04655 [attB] + RMR04_04645 [attA1] + RMR04_04660 [attC] + RMR04_04650 [attA2]/RMR04_05755 [attA2] (relation type not given).
* Putrescine is linked to the complex of RMR04_21400 [potI] + RMR04_21410 [potG] + RMR04_21415 [potF] + RMR04_21405 [potH] (relation type not given).
* Lipopolysaccharide is linked to the complex of lptB + lptG + lptF (relation type not given).
* Heme is linked to the complex of ccmA + ccmB + RMR04_31140 [ccmC] (relation type not given).
* Maltose/Maltodextrin is linked to ugpC group (ugpC, RMR04_14240 [msmX], RMR04_14275 [msmX], RMR04_27815 [msmX]) (relation type not given).
* Betaine/Choline/L-Proline is linked to the complex of RMR04_15415 [proV] + RMR04_15420 [proW] + proX (relation type not given).
* Galactose oligosaccharide/Cyclomaltodextrin/Maltodextrin is linked to ugpC group (relation type not given).
* L-Valine/L-Leucine/L-Isoleucine is linked to the complex of RMR04_00270 [livF] group (RMR04_00270 [livF], RMR04_00465 [livF], RMR04_02680 [livF], RMR04_05085 [livF], RMR04_05255 [livF], RMR04_05615 [livF], RMR04_05845 [livF], RMR04_08430 [livF], RMR04_10030 [livF], RMR04_10845 [livF], RMR04_12155 [livF], RMR04_12305 [livF], RMR04_12890 [livF], RMR04_16100 [livF], RMR04_17660 [livF], RMR04_17720 [livF], RMR04_18280 [livF], RMR04_21625 [livF], RMR04_25705 [livF], RMR04_27560 [livF], RMR04_28945 [livF], RMR04_29005 [livF]) + RMR04_00275 [livG] group (RMR04_00275 [livG], RMR04_02700 [livG], RMR04_04515 [livG], RMR04_04755 [livG], RMR04_05090 [livG], RMR04_05260 [livG], RMR04_05620 [livG], RMR04_05850 [livG], RMR04_08435 [livG], RMR04_10035 [livG], RMR04_10850 [livG], RMR04_12150 [livG], RMR04_12300 [livG], RMR04_12880 [livG], RMR04_16095 [livG], RMR04_17655 [livG], RMR04_17725 [livG], RMR04_18230 [livG], RMR04_18285 [livG], RMR04_21620 [livG], RMR04_25700 [livG], RMR04_27555 [livG], RMR04_29010 [livG]) + livM group (livM, RMR04_00280 [livM], RMR04_02690 [livM], RMR04_04520 [livM], RMR04_05095 [livM], RMR04_05265 [livM], RMR04_05625 [livM], RMR04_05830 [livM], RMR04_08440 [livM], RMR04_10855 [livM], RMR04_12885 [livM], RMR04_16090 [livM], RMR04_17650 [livM], RMR04_17730 [livM], RMR04_18235 [livM], RMR04_21615 [livM], RMR04_25720 [livM], RMR04_28995 [livM]) + RMR04_00285 [livH] group (RMR04_00285 [livH], RMR04_02695 [livH], RMR04_04525 [livH], RMR04_04760 [livH], RMR04_05100 [livH], RMR04_05270 [livH], RMR04_05630 [livH], RMR04_05835 [livH], RMR04_08445 [livH], RMR04_10045 [livH], RMR04_10860 [livH], RMR04_12145 [livH], RMR04_12295 [livH], RMR04_12875 [livH], RMR04_16085 [livH], RMR04_17330 [livH], RMR04_17645 [livH], RMR04_17735 [livH], RMR04_18240 [livH], RMR04_18290 [livH], RMR04_21610 [livH], RMR04_25715 [livH], RMR04_27550 [livH], RMR04_28930 [livH]) + RMR04_00290 [livK] group (RMR04_00290 [livK], RMR04_00440 [livK], RMR04_02685 [livK], RMR04_04530 [livK], RMR04_04765 [livK], RMR04_05105 [livK], RMR04_05275 [livK], RMR04_05635 [livK], RMR04_05840 [livK], RMR04_08450 [livK], RMR04_10020 [livK], RMR04_10865 [livK], RMR04_11840 [livK], RMR04_12140 [livK], RMR04_12290 [livK], RMR04_12895 [livK], RMR04_16080 [livK], RMR04_17640 [livK], RMR04_17740 [livK], RMR04_18245 [livK], RMR04_18295 [livK], RMR04_20640 [livK], RMR04_21605 [livK], RMR04_23445 [livK], RMR04_25710 [livK], RMR04_27545 [livK], RMR04_28905 [livK], RMR04_28990 [livK]) (relation type not given).
* Melibiose/Raffinose/Isomaltotriose is linked to the complex of ugpC group + RMR04_14280 [msmG]/RMR04_20675 [msmG]/RMR04_30640 [msmG] + RMR04_14285 [msmF]/RMR04_20680 [msmF]/RMR04_30635 [msmF] + RMR04_20685 [msmE]/RMR04_30630 [msmE] (relation type not given).
* Mannitol/D-Sorbitol is linked to ugpC group (relation type not given).
* D-Methionine is linked to the complex of RMR04_26685 [metN] + RMR04_26680 [metI] + RMR04_26675 [metQ] (relation type not given).
* Urea is linked to the complex of urtE + urtD + urtC + urtB + urtA (relation type not given).
* Sucrose/Maltose/alpha,alpha-Trehalose is linked to ugpC group (relation type not given).
* Digalacturonate is linked to the complex of RMR04_14495 [aguG] + RMR04_14500 [aguF] + RMR04_14505 [aguE] (relation type not given).
* Oligopeptide is linked to the complex of RMR04_21540 [oppF] + RMR04_21535 [oppC] + RMR04_21530 [oppB] + RMR04_21520 [oppA] (relation type not given).
* Dipeptide/Heme/5-Aminolevulinate is linked to the complex of RMR04_03925 [dppF] + RMR04_03930 [dppD] + RMR04_03935 [dppC]/RMR04_27460 [dppC] + RMR04_03940 [dppB] + RMR04_03945 [dppA]/RMR04_03950 [dppA] (relation type not given).
* alpha,alpha-Trehalose/Maltose is linked to ugpC (relation type not given).
* Glutathione is linked to the complex of RMR04_28590 [gsiA] + RMR04_28600 [gsiD] + RMR04_28595 [gsiC] + RMR04_28585 [gsiB] (relation type not given).
* Cellobiose is linked to ugpC group (relation type not given).
* alpha-1,5-L-Arabinobiose/alpha-1,5-L-Arabinotriose/alpha-1,5-L-Arabinotetraose is linked to ugpC group (relation type not given).
* Chitobiose is linked to ugpC group (relation type not given).
* Phospholipid is linked to the complex of RMR04_21720 [mlaF] + RMR04_21725 [mlaE] + RMR04_01575 [mlaD]/RMR04_21715 [mlaD] (relation type not given).
* Fe(III)hydroxamate is linked to the complex of RMR04_19325 [fhuD] + fhuB + RMR04_12990 [fhuC]/RMR04_19320 [fhuC] (relation type not given).
* D-Glucose/D-Mannose is linked to the complex of ugpC group + RMR04_12760 [gtsC] + RMR04_12755 [gtsB] + RMR04_12750 [gtsA] (relation type not given).
* Adenosine/Inosine/Uridine is linked to the complex of RMR04_21600 [bmpA]/RMR04_26360 [bmpA] + RMR04_21595 [nupC]/RMR04_26380 [nupC] + RMR04_21585 [nupA]/RMR04_26370 [nupA] + RMR04_21590 [nupB]/RMR04_26375 [nupB] (relation type not given).
* Fe2+/Manganese is linked to the complex of RMR04_02435 [sitB] + RMR04_02445 [sitD] + RMR04_02440 [sitC] + RMR04_02430 [sitA] (relation type not given).
* AI-2/D-Ribose/D-Xylose is linked to the complex of RMR04_03965 [rbsA]/RMR04_19985 [rbsA] + RMR04_03975 [rbsC] + RMR04_03970 [rbsB]/RMR04_19990 [rbsB] (relation type not given).
* D-Galactofuranose is linked to the complex of ytfQ + RMR04_20715 [ytfR] + yjfF/RMR04_20720 [ytfT] (relation type not given).
* Biotin is linked to RMR04_00715 [bioY]/RMR04_27645 [bioY] (relation type not given).
* Biotin is linked to RMR04_00715 [bioY]/RMR04_27645 [bioY] (relation type not given).
* sn-Glycerol 3-phosphate is linked to the complex of RMR04_19845 [ugpC]/RMR04_26510 [ugpC] + ugpE/RMR04_19830 [ugpE]/RMR04_31925 [ugpE] + ugpA/RMR04_19835 [ugpA]/RMR04_31920 [ugpA] + ugpB/RMR04_19840 [ugpB]/RMR04_31930 [ugpB] (relation type not given).

Genes:
* RMR04_00275: ABC transporter ATP-binding protein [K01995]
* RMR04_02700: ABC transporter ATP-binding protein [K01995]
* RMR04_04515: ABC transporter ATP-binding protein [K01995]
* RMR04_04755: branched-chain amino acid ABC transporter ATP-binding protein\/permease [K01995]
* RMR04_05090: ABC transporter ATP-binding protein [K01995]
* RMR04_05260: ABC transporter ATP-binding protein [K01995]
* RMR04_05620: ABC transporter ATP-binding protein [K01995]
* RMR04_05850: ABC transporter ATP-binding protein [K01995]
* RMR04_08435: ABC transporter ATP-binding protein [K01995]
* RMR04_10035: ABC transporter ATP-binding protein [K01995]
* RMR04_10850: ABC transporter ATP-binding protein [K01995]
* RMR04_12150: ABC transporter ATP-binding protein [K01995]
* RMR04_12300: branched-chain amino acid ABC transporter ATP-binding protein\/permease [K01995]
* RMR04_12880: ABC transporter ATP-binding protein [K01995]
* RMR04_16095: ABC transporter ATP-binding protein [K01995]
* RMR04_17655: ABC transporter ATP-binding protein [K01995]
* RMR04_17725: ABC transporter ATP-binding protein [K01995]
* RMR04_18230: ABC transporter ATP-binding protein [K01995]
* RMR04_18285: branched-chain amino acid ABC transporter ATP-binding protein\/permease [K01995]
* RMR04_21620: ABC transporter ATP-binding protein [K01995]
* RMR04_25700: ABC transporter ATP-binding protein [K01995]
* RMR04_27555: branched-chain amino acid ABC transporter ATP-binding protein\/permease [K01995]
* RMR04_29010: ABC transporter ATP-binding protein [K01995]
* RMR04_00270: ABC transporter ATP-binding protein [K01996]
* RMR04_00465: ABC transporter ATP-binding protein [K01996]
* RMR04_02680: ABC transporter ATP-binding protein [K01996]
* RMR04_05085: ABC transporter ATP-binding protein [K01996]
* RMR04_05255: ABC transporter ATP-binding protein [K01996]
* RMR04_05615: ABC transporter ATP-binding protein [K01996]
* RMR04_05845: ABC transporter ATP-binding protein [K01996]
* RMR04_08430: ABC transporter ATP-binding protein [K01996]
* RMR04_10030: ABC transporter ATP-binding protein [K01996]
* RMR04_10845: ABC transporter ATP-binding protein [K01996]
* RMR04_12155: ABC transporter ATP-binding protein [K01996]
* RMR04_12305: ABC transporter ATP-binding protein [K01996]
* RMR04_12890: ABC transporter ATP-binding protein [K01996]
* RMR04_16100: ABC transporter ATP-binding protein [K01996]
* RMR04_17660: ABC transporter ATP-binding protein [K01996]
* RMR04_17720: ATP-binding cassette domain-containing protein [K01996]
* RMR04_18280: ABC transporter ATP-binding protein [K01996]
* RMR04_21625: ABC transporter ATP-binding protein [K01996]
* RMR04_25705: ABC transporter ATP-binding protein [K01996]
* RMR04_27560: ABC transporter ATP-binding protein [K01996]
* RMR04_28945: ABC transporter ATP-binding protein [K01996]
* RMR04_29005: ABC transporter ATP-binding protein [K01996]
* RMR04_00285: branched-chain amino acid ABC transporter permease [K01997]
* RMR04_02695: branched-chain amino acid ABC transporter permease [K01997]
* RMR04_04525: branched-chain amino acid ABC transporter permease [K01997]
* RMR04_04760: branched-chain amino acid ABC transporter permease [K01997]
* RMR04_05100: branched-chain amino acid ABC transporter permease [K01997]
* RMR04_05270: branched-chain amino acid ABC transporter permease [K01997]
* RMR04_05630: branched-chain amino acid ABC transporter permease [K01997]
* RMR04_05835: branched-chain amino acid ABC transporter permease [K01997]
* RMR04_08445: branched-chain amino acid ABC transporter permease [K01997]
* RMR04_10045: branched-chain amino acid ABC transporter permease LivH [K01997]
* RMR04_10860: branched-chain amino acid ABC transporter permease [K01997]
* RMR04_12145: ABC transporter permease [K01997]
* RMR04_12295: branched-chain amino acid ABC transporter permease [K01997]
* RMR04_12875: branched-chain amino acid ABC transporter permease [K01997]
* RMR04_16085: branched-chain amino acid ABC transporter permease [K01997]
* RMR04_17330: branched-chain amino acid ABC transporter permease [K01997]
* RMR04_17645: branched-chain amino acid ABC transporter permease [K01997]
* RMR04_17735: branched-chain amino acid ABC transporter permease [K01997]
* RMR04_18240: branched-chain amino acid ABC transporter permease [K01997]
* RMR04_18290: branched-chain amino acid ABC transporter permease [K01997]
* RMR04_21610: branched-chain amino acid ABC transporter permease [K01997]
* RMR04_25715: branched-chain amino acid ABC transporter permease [K01997]
* RMR04_27550: branched-chain amino acid ABC transporter permease [K01997]
* RMR04_28930: branched-chain amino acid ABC transporter permease [K01997]
* RMR04_00280: branched-chain amino acid ABC transporter permease [K01998]
* RMR04_02690: branched-chain amino acid ABC transporter permease [K01998]
* RMR04_04520: branched-chain amino acid ABC transporter permease [K01998]
* RMR04_05095: branched-chain amino acid ABC transporter permease [K01998]
* RMR04_05265: branched-chain amino acid ABC transporter permease [K01998]
* RMR04_05625: branched-chain amino acid ABC transporter permease [K01998]
* RMR04_05830: branched-chain amino acid ABC transporter permease [K01998]
* RMR04_08440: branched-chain amino acid ABC transporter permease [K01998]
* livM (RMR04_10040): (GenBank) high-affinity branched-chain amino acid ABC transporter permease LivM [K01998]
* RMR04_10855: branched-chain amino acid ABC transporter permease [K01998]
* RMR04_12885: branched-chain amino acid ABC transporter permease [K01998]
* RMR04_16090: branched-chain amino acid ABC transporter permease [K01998]
* RMR04_17650: branched-chain amino acid ABC transporter permease [K01998]
* RMR04_17730: branched-chain amino acid ABC transporter permease [K01998]
* RMR04_18235: branched-chain amino acid ABC transporter permease [K01998]
* RMR04_21615: branched-chain amino acid ABC transporter permease [K01998]
* RMR04_25720: branched-chain amino acid ABC transporter permease [K01998]
* RMR04_28995: branched-chain amino acid ABC transporter permease [K01998]
* RMR04_00290: ABC transporter substrate-binding protein [K01999]
* RMR04_00440: ABC transporter substrate-binding protein [K01999]
* RMR04_02685: ABC transporter substrate-binding protein [K01999]
* RMR04_04530: ABC transporter substrate-binding protein [K01999]
* RMR04_04765: ABC transporter substrate-binding protein [K01999]
* RMR04_05105: ABC transporter substrate-binding protein [K01999]
* RMR04_05275: ABC transporter substrate-binding protein [K01999]
* RMR04_05635: ABC transporter substrate-binding protein [K01999]
* RMR04_05840: ABC transporter substrate-binding protein [K01999]
* RMR04_08450: ABC transporter substrate-binding protein [K01999]
* RMR04_10020: branched-chain amino acid ABC transporter substrate-binding protein [K01999]
* RMR04_10865: ABC transporter substrate-binding protein [K01999]
* RMR04_11840: ABC transporter substrate-binding protein [K01999]
* RMR04_12140: ABC transporter substrate-binding protein [K01999]
* RMR04_12290: ABC transporter substrate-binding protein [K01999]
* RMR04_12895: ABC transporter substrate-binding protein [K01999]
* RMR04_16080: ABC transporter substrate-binding protein [K01999]
* RMR04_17640: ABC transporter substrate-binding protein [K01999]
* RMR04_17740: ABC transporter substrate-binding protein [K01999]
* RMR04_18245: ABC transporter substrate-binding protein [K01999]
* RMR04_18295: ABC transporter substrate-binding protein [K01999]
* RMR04_20640: ABC transporter substrate-binding protein [K01999]
* RMR04_21605: ABC transporter substrate-binding protein [K01999]
* RMR04_23445: ABC transporter substrate-binding protein [K01999]
* RMR04_25710: ABC transporter substrate-binding protein [K01999]
* RMR04_27545: ABC transporter substrate-binding protein [K01999]
* RMR04_28905: ABC transporter substrate-binding protein [K01999]
* RMR04_28990: ABC transporter substrate-binding protein [K01999]
* RMR04_15415: glycine betaine\/L-proline ABC transporter ATP-binding protein [K02000; EC 7.6.2.9]
* RMR04_15420: proline\/glycine betaine ABC transporter permease [K02001]
* proX (RMR04_15360): (GenBank) glycine betaine\/L-proline ABC transporter substrate-binding protein ProX [K02002]
* proX (RMR04_15425): (GenBank) glycine betaine\/L-proline ABC transporter substrate-binding protein ProX [K02002]
* RMR04_04370: ABC transporter ATP-binding protein [K02010; EC 7.2.2.7]
* RMR04_08490: ABC transporter ATP-binding protein [K02010; EC 7.2.2.7]
* RMR04_11675: ABC transporter ATP-binding protein [K02010; EC 7.2.2.7]
* RMR04_19010: ABC transporter ATP-binding protein [K02010; EC 7.2.2.7]
* RMR04_20820: putative 2-aminoethylphosphonate ABC transporter ATP-binding protein [K02010; EC 7.2.2.7]
* RMR04_25115: ABC transporter ATP-binding protein [K02010; EC 7.2.2.7]
* RMR04_29855: ABC transporter ATP-binding protein [K02010; EC 7.2.2.7]
* RMR04_04365: iron ABC transporter permease [K02011]
* RMR04_08485: iron ABC transporter permease [K02011]
* RMR04_11930: iron ABC transporter permease [K02011]
* RMR04_19005: iron ABC transporter permease [K02011]
* RMR04_20825: putative 2-aminoethylphosphonate ABC transporter permease subunit [K02011]
* RMR04_24400: iron ABC transporter permease [K02011]
* RMR04_25120: iron ABC transporter permease [K02011]
* RMR04_29850: iron ABC transporter permease [K02011]
* RMR04_04360: extracellular solute-binding protein [K02012]
* RMR04_08480: iron ABC transporter substrate-binding protein [K02012]
* RMR04_11935: extracellular solute-binding protein [K02012]
* RMR04_18995: extracellular solute-binding protein [K02012]
* RMR04_20815: putative 2-aminoethylphosphonate ABC transporter substrate-binding protein [K02012]
* RMR04_24395: ABC transporter substrate-binding protein [K02012]
* RMR04_25125: ABC transporter substrate-binding protein [K02012]
* RMR04_26175: extracellular solute-binding protein [K02012]
* RMR04_29845: extracellular solute-binding protein [K02012]
* modC (RMR04_16285): (GenBank) molybdenum ABC transporter ATP-binding protein [K02017; EC 7.3.2.5]
* modB (RMR04_16280): (GenBank) molybdate ABC transporter permease subunit [K02018]
* RMR04_11340: substrate-binding domain-containing protein [K02020]
* RMR04_13420: substrate-binding domain-containing protein [K02020]
* modA (RMR04_16275): (GenBank) molybdate ABC transporter substrate-binding protein [K02020]
* RMR04_31585: molybdate ABC transporter substrate-binding protein [K02020]
* RMR04_31590: molybdate ABC transporter substrate-binding protein [K02020]
* pstB (RMR04_26810): (GenBank) phosphate ABC transporter ATP-binding protein PstB [K02036; EC 7.3.2.1]
* pstC (RMR04_26820): (GenBank) phosphate ABC transporter permease subunit PstC [K02037]
* pstA (RMR04_26815): (GenBank) phosphate ABC transporter permease PstA [K02038]
* pstS (RMR04_26825): (GenBank) phosphate ABC transporter substrate-binding protein PstS [K02040]
* phnC (RMR04_05010): (GenBank) phosphonate ABC transporter ATP-binding protein [K02041; EC 7.3.2.2]
* phnC (RMR04_19040): (GenBank) phosphonate ABC transporter ATP-binding protein [K02041; EC 7.3.2.2]
* phnE (RMR04_04995): (GenBank) phosphonate ABC transporter, permease protein PhnE [K02042]
* phnE (RMR04_05000): (GenBank) phosphonate ABC transporter, permease protein PhnE [K02042]
* phnE (RMR04_19045): (GenBank) phosphonate ABC transporter, permease protein PhnE [K02042]
* phnD (RMR04_05005): (GenBank) phosphonate ABC transporter substrate-binding protein [K02044]
* phnD (RMR04_19035): (GenBank) phosphonate ABC transporter substrate-binding protein [K02044]
* RMR04_14065: sulfate\/molybdate ABC transporter ATP-binding protein [K02045; EC 7.3.2.3]
* cysT (RMR04_14075): (GenBank) sulfate ABC transporter permease subunit CysT [K02046]
* cysW (RMR04_14070): (GenBank) sulfate ABC transporter permease subunit CysW [K02047]
* RMR04_21720: ATP-binding cassette domain-containing protein [K02065]
* RMR04_21725: ABC transporter permease [K02066]
* RMR04_01575: MlaD family protein [K02067]
* RMR04_21715: MlaD family protein [K02067]
* RMR04_26685: methionine ABC transporter ATP-binding protein [K02071]
* RMR04_26680: methionine ABC transporter permease [K02072]
* RMR04_26675: MetQ\/NlpA family ABC transporter substrate-binding protein [K02073]
* ccmA (RMR04_31120): (GenBank) heme ABC exporter ATP-binding protein CcmA [K02193; EC 7.6.2.5]
* ccmB (RMR04_31125): (GenBank) heme exporter protein CcmB [K02194]
* RMR04_31140: heme ABC transporter permease [K02195]
* ccmD (RMR04_31145): (GenBank) heme exporter protein CcmD [K02196]
* RMR04_22020: ABC transporter ATP-binding protein\/permease [K02471]
* RMR04_26955: SbmA\/BacA-like family transporter [K02471]
* RMR04_29540: ABC transporter ATP-binding protein\/permease [K02471]
* RMR04_00715: biotin transporter BioY [K03523]
* RMR04_27645: biotin transporter BioY [K03523]
* RMR04_31580: extracellular solute-binding protein [K05772]
* RMR04_31570: ABC transporter permease [K05773]
* RMR04_19840: ABC transporter substrate-binding protein [K05813]
* ugpB (RMR04_26490): (GenBank) sn-glycerol-3-phosphate ABC transporter substrate-binding protein UgpB [K05813]
* RMR04_31930: ABC transporter substrate-binding protein [K05813]
* RMR04_19835: sugar ABC transporter permease [K05814]
* ugpA (RMR04_26495): (GenBank) sn-glycerol-3-phosphate ABC transporter permease UgpA [K05814]
* RMR04_31920: sugar ABC transporter permease [K05814]
* RMR04_19830: carbohydrate ABC transporter permease [K05815]
* ugpE (RMR04_26505): (GenBank) sn-glycerol-3-phosphate ABC transporter permease UgpE [K05815]
* RMR04_31925: carbohydrate ABC transporter permease [K05815]
* RMR04_19845: ABC transporter ATP-binding protein [K05816; EC 7.6.2.10]
* RMR04_26510: sn-glycerol-3-phosphate import ATP-binding protein UgpC [K05816; EC 7.6.2.10]
* RMR04_31575: ATP-binding cassette domain-containing protein [K06857; EC 7.3.2.6]
* lptB (RMR04_25345): (GenBank) LPS export ABC transporter ATP-binding protein [K06861; EC 7.5.2.5]
* lptF (RMR04_13680): (GenBank) LPS export ABC transporter permease LptF [K07091]
* RMR04_21600: BMP family ABC transporter substrate-binding protein [K07335]
* RMR04_26360: BMP family ABC transporter substrate-binding protein [K07335]
* RMR04_27215: ABC transporter permease [K09690]
* RMR04_27290: ABC transporter permease [K09690]
* RMR04_27220: ABC transporter ATP-binding protein [K09691; EC 7.5.2.14]
* RMR04_27285: ABC transporter ATP-binding protein [K09691; EC 7.5.2.14]
* RMR04_13730: lipoprotein-releasing ABC transporter permease subunit [K09808]
* RMR04_13735: ABC transporter ATP-binding protein [K09810; EC 7.6.2.-]
* RMR04_02350: ABC transporter permease [K09811]
* ftsE (RMR04_02345): (GenBank) cell division ATP-binding protein FtsE [K09812]
* RMR04_00680: amino acid ABC transporter substrate-binding protein [K09969]
* RMR04_00740: amino acid ABC transporter substrate-binding protein [K09969]
* RMR04_04335: amino acid ABC transporter substrate-binding protein [K09969]
* RMR04_06745: amino acid ABC transporter substrate-binding protein [K09969]
* RMR04_15635: amino acid ABC transporter substrate-binding protein [K09969]
* RMR04_15640: amino acid ABC transporter substrate-binding protein [K09969]
* RMR04_15645: amino acid ABC transporter substrate-binding protein [K09969]
* RMR04_15650: amino acid ABC transporter substrate-binding protein [K09969]
* RMR04_22900: amino acid ABC transporter substrate-binding protein [K09969]
* RMR04_22950: amino acid ABC transporter substrate-binding protein [K09969]
* RMR04_26110: amino acid ABC transporter substrate-binding protein [K09969]
* RMR04_26740: amino acid ABC transporter substrate-binding protein [K09969]
* RMR04_29985: amino acid ABC transporter substrate-binding protein [K09969]
* RMR04_00685: ABC transporter permease subunit [K09970]
* RMR04_04340: ABC transporter permease subunit [K09970]
* RMR04_15630: amino acid ABC transporter permease [K09970]
* RMR04_29975: ABC transporter permease subunit [K09970]
* RMR04_00690: amino acid ABC transporter permease [K09971]
* RMR04_04345: amino acid ABC transporter permease [K09971]
* RMR04_15625: amino acid ABC transporter permease [K09971]
* RMR04_29970: amino acid ABC transporter permease [K09971]
* RMR04_00655: amino acid ABC transporter ATP-binding protein [K09972; EC 7.4.2.1]
* RMR04_15620: amino acid ABC transporter ATP-binding protein [K09972; EC 7.4.2.1]
* RMR04_00405: amino acid ABC transporter substrate-binding protein [K10001]
* RMR04_12635: amino acid ABC transporter substrate-binding protein [K10001]
* RMR04_12820: amino acid ABC transporter substrate-binding protein [K10001]
* RMR04_16445: amino acid ABC transporter substrate-binding protein [K10001]
* RMR04_00415: amino acid ABC transporter permease [K10002]
* RMR04_12615: amino acid ABC transporter permease [K10002]
* RMR04_12810: ABC transporter permease subunit [K10002]
* RMR04_16435: amino acid ABC transporter permease [K10002]
* RMR04_00410: amino acid ABC transporter permease [K10003]
* RMR04_12610: amino acid ABC transporter permease [K10003]
* RMR04_12815: amino acid ABC transporter permease [K10003]
* RMR04_16440: amino acid ABC transporter permease [K10003]
* RMR04_00420: amino acid ABC transporter ATP-binding protein [K10004; EC 7.4.2.1]
* RMR04_12620: amino acid ABC transporter ATP-binding protein [K10004; EC 7.4.2.1]
* RMR04_12805: amino acid ABC transporter ATP-binding protein [K10004; EC 7.4.2.1]
* RMR04_27520: transporter substrate-binding domain-containing protein [K10018]
* RMR04_27510: ABC transporter permease subunit [K10019]
* RMR04_27515: ABC transporter permease subunit [K10020]
* RMR04_27505: ATP-binding cassette domain-containing protein [K10021; EC 7.4.2.1]
* ugpC (RMR04_14490): (GenBank) sn-glycerol-3-phosphate ABC transporter ATP-binding protein UgpC [K10111; EC 7.5.2.-]
* ugpC (RMR04_01725): (GenBank) sn-glycerol-3-phosphate ABC transporter ATP-binding protein UgpC [K10112; EC 7.5.2.-]
* ugpC (RMR04_12765): (GenBank) sn-glycerol-3-phosphate ABC transporter ATP-binding protein UgpC [K10112; EC 7.5.2.-]
* RMR04_14240: ABC transporter ATP-binding protein [K10112; EC 7.5.2.-]
* RMR04_14275: ABC transporter ATP-binding protein [K10112; EC 7.5.2.-]
* ugpC (RMR04_19875): (GenBank) sn-glycerol-3-phosphate ABC transporter ATP-binding protein UgpC [K10112; EC 7.5.2.-]
* ugpC (RMR04_25935): (GenBank) sn-glycerol-3-phosphate ABC transporter ATP-binding protein UgpC [K10112; EC 7.5.2.-]
* RMR04_27815: ABC transporter ATP-binding protein [K10112; EC 7.5.2.-]
* ugpC (RMR04_28355): (GenBank) sn-glycerol-3-phosphate ABC transporter ATP-binding protein UgpC [K10112; EC 7.5.2.-]
* RMR04_20685: extracellular solute-binding protein [K10117]
* RMR04_30630: extracellular solute-binding protein [K10117]
* RMR04_14285: sugar ABC transporter permease [K10118]
* RMR04_20680: sugar ABC transporter permease [K10118]
* RMR04_30635: sugar ABC transporter permease [K10118]
* RMR04_14280: carbohydrate ABC transporter permease [K10119]
* RMR04_20675: carbohydrate ABC transporter permease [K10119]
* RMR04_30640: carbohydrate ABC transporter permease [K10119]
* RMR04_03970: substrate-binding domain-containing protein [K10439]
* RMR04_19990: sugar ABC transporter substrate-binding protein [K10439]
* RMR04_03975: ABC transporter permease [K10440]
* RMR04_03965: ATP-binding cassette domain-containing protein [K10441; EC 7.5.2.7]
* RMR04_19985: sugar ABC transporter ATP-binding protein [K10441; EC 7.5.2.7]
* chvE (RMR04_20750): (GenBank) sugar ABC transporter substrate-binding protein [K10546]
* gguB (RMR04_20760): (GenBank) sugar ABC transporter permease [K10547]
* gguA (RMR04_20755): (GenBank) sugar ABC transporter ATP-binding protein [K10548; EC 7.5.2.-]
* RMR04_20715: sugar ABC transporter ATP-binding protein [K10820; EC 7.5.2.9]
* RMR04_21540: ABC transporter ATP-binding protein [K10823]
* RMR04_12990: ATP-binding cassette domain-containing protein [K10829; EC 7.2.2.16]
* RMR04_19320: ATP-binding cassette domain-containing protein [K10829; EC 7.2.2.16]
* RMR04_19735: type I secretion system permease\/ATPase [K11004]
* RMR04_16185: extracellular solute-binding protein [K11069]
* RMR04_16895: extracellular solute-binding protein [K11069]
* RMR04_16170: ABC transporter permease subunit [K11070]
* RMR04_16890: ABC transporter permease [K11070]
* RMR04_16175: ABC transporter permease [K11071]
* RMR04_16885: ABC transporter permease [K11071]
* RMR04_16180: ABC transporter ATP-binding protein [K11072; EC 7.6.2.11]
* RMR04_16880: ABC transporter ATP-binding protein [K11072; EC 7.6.2.11]
* RMR04_21415: polyamine ABC transporter substrate-binding protein [K11073]
* RMR04_21400: ABC transporter permease [K11074]
* RMR04_21405: ABC transporter permease subunit [K11075]
* RMR04_21410: ABC transporter ATP-binding protein [K11076; EC 7.6.2.16]
* RMR04_04660: extracellular solute-binding protein [K11077]
* RMR04_04655: ABC transporter permease [K11078]
* RMR04_04650: ABC transporter permease [K11079]
* RMR04_05755: ABC transporter permease [K11079]
* RMR04_04645: ABC transporter ATP-binding protein [K11080]
* RMR04_31550: ATP-binding cassette domain-containing protein [K11085; EC 7.5.2.6]
* RMR04_02430: metal ABC transporter substrate-binding protein [K11604]
* RMR04_02440: metal ABC transporter permease [K11605]
* RMR04_02445: metal ABC transporter permease [K11606]
* RMR04_02435: manganese\/iron ABC transporter ATP-binding protein [K11607]
* lptG (RMR04_13675): (GenBank) LPS export ABC transporter permease LptG [K11720]
* urtA (RMR04_13270): (GenBank) urea ABC transporter substrate-binding protein [K11959]
* urtB (RMR04_13275): (GenBank) urea ABC transporter permease subunit UrtB [K11960]
* urtC (RMR04_13280): (GenBank) urea ABC transporter permease subunit UrtC [K11961]
* urtD (RMR04_13285): (GenBank) urea ABC transporter ATP-binding protein UrtD [K11962]
* urtE (RMR04_13290): (GenBank) urea ABC transporter ATP-binding subunit UrtE [K11963]
* RMR04_03945: ABC transporter substrate-binding protein [K12368]
* RMR04_03950: ABC transporter substrate-binding protein [K12368]
* RMR04_03940: ABC transporter permease subunit [K12369]
* RMR04_03935: ABC transporter permease subunit [K12370]
* RMR04_27460: ABC transporter permease [K12370]
* RMR04_03930: ABC transporter ATP-binding protein [K12371]
* RMR04_03925: peptide ABC transporter ATP-binding protein [K12372]
* RMR04_12055: type I secretion system permease\/ATPase [K12536]
* RMR04_20135: type I secretion system permease\/ATPase [K12536]
* RMR04_28585: glutathione ABC transporter substrate-binding protein [K13889]
* RMR04_28595: ABC transporter permease subunit [K13890]
* RMR04_28600: ABC transporter permease subunit [K13891]
* RMR04_28590: ABC transporter ATP-binding protein [K13892]
* RMR04_24460: extracellular solute-binding protein [K13893]
* RMR04_24470: microcin C ABC transporter permease YejB [K13894]
* RMR04_24475: ABC transporter permease [K13895]
* RMR04_24480: ABC transporter ATP-binding protein [K13896]
* RMR04_04020: ABC transporter substrate-binding protein [K15551]
* RMR04_04025: ABC transporter permease [K15552]
* RMR04_02140: ABC transporter substrate-binding protein [K15553]
* RMR04_04085: sulfonate ABC transporter substrate-binding protein [K15553]
* RMR04_04090: sulfonate ABC transporter substrate-binding protein [K15553]
* RMR04_09320: ABC transporter substrate-binding protein [K15553]
* RMR04_09885: NrtA\/SsuA\/CpmA family ABC transporter substrate-binding protein [K15553]
* RMR04_14305: ABC transporter substrate-binding protein [K15553]
* RMR04_14325: aliphatic sulfonate ABC transporter substrate-binding protein [K15553]
* RMR04_25420: aliphatic sulfonate ABC transporter substrate-binding protein [K15553]
* RMR04_26540: ABC transporter substrate-binding protein [K15553]
* RMR04_28720: ABC transporter substrate-binding protein [K15553]
* RMR04_02150: ABC transporter permease [K15554]
* ssuC (RMR04_04075): (GenBank) aliphatic sulfonate ABC transporter permease SsuC [K15554]
* RMR04_09305: ABC transporter permease [K15554]
* RMR04_09875: ABC transporter permease subunit [K15554]
* RMR04_14315: ABC transporter permease subunit [K15554]
* RMR04_25415: ABC transporter permease [K15554]
* RMR04_26535: ABC transporter permease [K15554]
* RMR04_28715: ABC transporter permease [K15554]
* RMR04_02145: ABC transporter ATP-binding protein [K15555; EC 7.6.2.14]
* RMR04_04070: ATP-binding cassette domain-containing protein [K15555; EC 7.6.2.14]
* RMR04_09300: ABC transporter ATP-binding protein [K15555; EC 7.6.2.14]
* RMR04_09880: ABC transporter ATP-binding protein [K15555; EC 7.6.2.14]
* RMR04_14320: ABC transporter ATP-binding protein [K15555; EC 7.6.2.14]
* RMR04_25410: ABC transporter ATP-binding protein [K15555; EC 7.6.2.14]
* RMR04_26530: ABC transporter ATP-binding protein [K15555; EC 7.6.2.14]
* RMR04_28710: ABC transporter ATP-binding protein [K15555; EC 7.6.2.14]
* RMR04_21085: CmpA\/NrtA family ABC transporter substrate-binding protein [K15576]
* ntrB (RMR04_21070): (GenBank) nitrate ABC transporter permease [K15577]
* RMR04_21065: ABC transporter ATP-binding protein [K15578; EC 7.3.2.4]
* RMR04_21520: peptide ABC transporter substrate-binding protein [K15580]
* RMR04_21530: ABC transporter permease subunit [K15581]
* RMR04_21535: ABC transporter permease subunit [K15582]
* RMR04_04135: transporter substrate-binding domain-containing protein [K16957]
* RMR04_04140: amino acid ABC transporter permease [K16958]
* RMR04_04145: ABC transporter permease subunit [K16959]
* RMR04_14505: extracellular solute-binding protein [K17241]
* RMR04_14500: sugar ABC transporter permease [K17242]
* RMR04_14495: carbohydrate ABC transporter permease [K17243]
* RMR04_12750: ABC transporter substrate-binding protein [K17315]
* RMR04_12755: sugar ABC transporter permease [K17316]
* RMR04_12760: carbohydrate ABC transporter permease [K17317]
* RMR04_07250: ABC transporter ATP-binding protein [K18893]
* RMR04_19355: ABC transporter ATP-binding protein [K18893]
* RMR04_14080: sulfate ABC transporter substrate-binding protein [K23163]
* RMR04_19325: ABC transporter substrate-binding protein [K23227]
* fhuB (RMR04_19330): (GenBank) Fe(3+)-hydroxamate ABC transporter permease FhuB [K23228]
* ytfQ (RMR04_20710): (GenBank) galactofuranose ABC transporter, galactofuranose-binding protein YtfQ [K23508]
* RMR04_20720: ABC transporter permease [K23509]
* yjfF (RMR04_20725): (GenBank) galactofuranose ABC transporter, permease protein YjfF [K23509]
* RMR04_21590: ABC transporter permease [K23535]
* RMR04_26375: ABC transporter permease [K23535]
* RMR04_21595: ABC transporter permease [K23536]
* RMR04_26380: ABC transporter permease [K23536]
* RMR04_21585: ABC transporter ATP-binding protein [K23537]
* RMR04_26370: ABC transporter ATP-binding protein [K23537]
* RMR04_18580: ABC transporter ATP-binding protein\/permease [K24821]
